Cardiolipin Biosynthesis CL(i-14:0/a-17:0/i-12:0/i-15:0)[rac] (SMP0421879)

Organism: Mus musculus
Category: Metabolite Pathway / Metabolic

Description
Cardiolipin (CL) is an important component of the inner mitochondrial membrane where it constitutes about 20% of the total lipid composition. It is essential for the optimal function of numerous enzymes that are involved in mitochondrial energy metabolism (Wikipedia). Cardiolipin biosynthesis occurs mainly in the mitochondria, but there also exists an alternative synthesis route for CDP-diacylglycerol that takes place in the endoplasmic reticulum. This second route may supplement this pathway. All membrane-localized enzymes are coloured dark green in the image. First, dihydroxyacetone phosphate (or glycerone phosphate) from glycolysis is used by the cytosolic enzyme glycerol-3-phosphate dehydrogenase [NAD(+)] to synthesize sn-glycerol 3-phosphate. Second, the mitochondrial outer membrane enzyme glycerol-3-phosphate acyltransferase esterifies an acyl-group to the sn-1 position of sn-glycerol 3-phosphate to form 1-acyl-sn-glycerol 3-phosphate (lysophosphatidic acid or LPA). Third, the enzyme 1-acyl-sn-glycerol-3-phosphate acyltransferase converts LPA into phosphatidic acid (PA or 1,2-diacyl-sn-glycerol 3-phosphate) by esterifying an acyl-group to the sn-2 position of the glycerol backbone. PA is then transferred to the inner mitochondrial membrane to continue cardiolipin synthesis. Fourth, magnesium-dependent phosphatidate cytidylyltransferase catalyzes the conversion of PA into CDP-diacylglycerol. Fifth, CDP-diacylglycerol--glycerol-3-phosphate 3-phosphatidyltransferase synthesizes phosphatidylglycerophosphate (PGP). Sixth, phosphatidylglycerophosphatase and protein-tyrosine phosphatase dephosphorylates PGP to form phosphatidylglycerol (PG). Last, cardiolipin synthase catalyzes the synthesis of cardiolipin by transferring a phosphatidyl group from a second CDP-diacylglycerol to PG. It requires a divalent metal cation cofactor.

Reactions among these elements
1. Dihydroxyacetone phosphate + NADH => Glycerol 3-phosphate + NAD; catalysed by Glycerol-3-phosphate dehydrogenase [NAD(+)], cytoplasmic (Gpd1)
2. Isotetradecanoyl-CoA + Glycerol 3-phosphate => Coenzyme A + LysoPA(i-14:0/0:0); catalysed by Glycerol-3-phosphate acyltransferase
3. LysoPA(i-14:0/0:0) + Anteisoheptadecanoyl-CoA => PA(i-14:0/a-17:0) + Coenzyme A; catalysed by 1-Acyl-sn-glycerol-3-phosphate acyltransferase epsilon
4. Cytidine triphosphate + PA(i-14:0/a-17:0) => Pyrophosphate + CDP-DG(i-14:0/a-17:0); catalysed by Phosphatidate cytidylyltransferase 2
5. CDP-DG(i-14:0/a-17:0) + Glycerol 3-phosphate => PGP(i-14:0/a-17:0) + Cytidine monophosphate; catalysed by CDP-diacylglycerol--glycerol-3-phosphate 3-phosphatidyltransferase, mitochondrial

Proteins
Glycerol-3-phosphate dehydrogenase [NAD(+)], cytoplasmic (Gpd1, P13707); Glycerol-3-phosphate dehydrogenase [NAD(+)], cytoplasmic (Gpd1, Q5DTS5); 1-Acyl-sn-glycerol-3-phosphate acyltransferase epsilon (Agpat5, Q9D1E8); 1-acyl-sn-glycerol-3-phosphate acyltransferase epsilon (Agpat5, Q8CGN6); Phosphatidate cytidylyltransferase 2 (Cds2, Q99L43); Phosphatidate cytidylyltransferase 2 (Cds2, Q6NSU1); CDP-diacylglycerol--glycerol-3-phosphate 3-phosphatidyltransferase, mitochondrial (Pgs1, Q8BHF7); CDP-diacylglycerol--glycerol-3-phosphate 3-phosphatidyltransferase, mitochondrial (Pgs1, Q8R4R7); Phosphatidylglycerophosphatase and protein-tyrosine phosphatase 1 (Ptpmt1, Q66GT5); Phosphatidylglycerophosphatase and protein-tyrosine phosphatase 1 (Ptpmt1, Q9D622); Glycerol-3-phosphate acyltransferase; Cardiolipin synthase

Genes in the diagram
Gpam, Crls1

Metabolites
Anteisoheptadecanoyl-CoA; CDP-DG(i-12:0/i-15:0); CDP-DG(i-14:0/a-17:0); Coenzyme A; Cytidine monophosphate; Cytidine triphosphate; Dihydroxyacetone phosphate; Glycerol 3-phosphate; Hydrogen Ion; Isotetradecanoyl-CoA; LysoPA(i-14:0/0:0); NAD; NADH; PA(i-14:0/a-17:0); PG(16:0/16:0); PGP(i-14:0/a-17:0); Phosphate; Pyrophosphate; Water

References
PMID 3027100, PMID 3755721, PMID 3015943, PMID 1721057, PMID 16682971, PMID 16141072